One subsystem of AGORA2 Prevotella copri ERR1022397, a genome-scale metabolic model of Prevotella copri ERR1022397, version 2.01: 4 reactions and 3 genes.
Reactions are grouped by the subsystem they have in other AGORA2 strains.

1. Dimethylallyltranstransferase, EC 2.5.1.1
   Dimethylallyl diphosphate + Isopentenyl diphosphate → Geranyl diphosphate + Diphosphate  (cytoplasm)
   Genes: unknown genes and ERR1022397.contigs.RAST.CDS.2285

2. Geranyltranstransferase, EC 2.5.1.10
   Geranyl diphosphate + Isopentenyl diphosphate → Farnesyl diphosphate + Diphosphate  (cytoplasm)
   Genes: unknown genes and ERR1022397.contigs.RAST.CDS.2285 and unknown gene

3. Farnesyltranstransferase, EC 2.5.1.29
   Farnesyl diphosphate + Isopentenyl diphosphate → 2-trans,6-trans,10-trans-geranylgeranyl diphosphate(3-) + Diphosphate  (cytoplasm)
   Genes: ERR1022397.contigs.RAST.CDS.2285

4. Farnesyltranstransferase (Trans, Trans, Cis-Geranylgeranyl Diphosphate-Generating), EC 2.5.1.-
   Farnesyl diphosphate + Isopentenyl diphosphate → Diphosphate + trans,trans,cis-Geranylgeranyl diphosphate  (cytoplasm)
   Genes: ERR1022397.contigs.RAST.CDS.2535 or ERR1022397.contigs.RAST.CDS.2186

Genes: ERR1022397.contigs.RAST.CDS.2285, ERR1022397.contigs.RAST.CDS.2535, ERR1022397.contigs.RAST.CDS.2186

Subsystem: Cholesterol metabolism